Cardiolipin Biosynthesis CL(13:0/a-13:0/19:0/i-21:0) (SMP0270535)

Organism: Mus musculus
Category: Metabolite Pathway / Metabolic

Description
Cardiolipin (CL) is an important component of the inner mitochondrial membrane where it constitutes about 20% of the total lipid composition. It is essential for the optimal function of numerous enzymes that are involved in mitochondrial energy metabolism (Wikipedia). Cardiolipin biosynthesis occurs mainly in the mitochondria, but there also exists an alternative synthesis route for CDP-diacylglycerol that takes place in the endoplasmic reticulum. This second route may supplement this pathway. All membrane-localized enzymes are coloured dark green in the image. First, dihydroxyacetone phosphate (or glycerone phosphate) from glycolysis is used by the cytosolic enzyme glycerol-3-phosphate dehydrogenase [NAD(+)] to synthesize sn-glycerol 3-phosphate. Second, the mitochondrial outer membrane enzyme glycerol-3-phosphate acyltransferase esterifies an acyl-group to the sn-1 position of sn-glycerol 3-phosphate to form 1-acyl-sn-glycerol 3-phosphate (lysophosphatidic acid or LPA). Third, the enzyme 1-acyl-sn-glycerol-3-phosphate acyltransferase converts LPA into phosphatidic acid (PA or 1,2-diacyl-sn-glycerol 3-phosphate) by esterifying an acyl-group to the sn-2 position of the glycerol backbone. PA is then transferred to the inner mitochondrial membrane to continue cardiolipin synthesis. Fourth, magnesium-dependent phosphatidate cytidylyltransferase catalyzes the conversion of PA into CDP-diacylglycerol. Fifth, CDP-diacylglycerol--glycerol-3-phosphate 3-phosphatidyltransferase synthesizes phosphatidylglycerophosphate (PGP). Sixth, phosphatidylglycerophosphatase and protein-tyrosine phosphatase dephosphorylates PGP to form phosphatidylglycerol (PG). Last, cardiolipin synthase catalyzes the synthesis of cardiolipin by transferring a phosphatidyl group from a second CDP-diacylglycerol to PG. It requires a divalent metal cation cofactor.

References
PMID 3027100, PMID 3755721, PMID 3015943, PMID 1721057, PMID 16682971, PMID 16141072